One subsystem of iCHOv1 (SBRG/bigg_models_data), a genome-scale metabolic model of an organism or community that the file does not name: 286 reactions and 36 genes (part 1 of 2).

reaction | equation | compartment | EC | gene rule | PMID
acetate mitochondrial transport via proton symport | H+ [cytosol] + acetate [cytosol] <=> H+ [mitochondrion] + acetate [mitochondrion] | several | - | 100775004 | -
Biotin reversible transport via proton symport, mitochondria | H+ [cytosol] + Biotin [cytosol] <=> H+ [mitochondrion] + Biotin [mitochondrion] | several | - | 100775004 | -
Butyrate mitochondrial transport via proton symport, reversible | H+ [cytosol] + butyrate [cytosol] <=> H+ [mitochondrion] + butyrate [mitochondrion] | several | - | 100775004 | -
Cob(II)alamine transport, mitochondrial | Cob(II)alamin [cytosol] => Cob(II)alamin [mitochondrion] | several | - | 100772148 | -
cholesterol intracellular transport | cholesterol [lysosome] <=> cholesterol [mitochondrion] | several | - | 100759029 | -
cholesterol intracellular transport | cholesterol [endoplasmic reticulum] <=> cholesterol [mitochondrion] | several | - | - | -
cholesterol intracellular transport | cholesterol [cytosol] <=> cholesterol [mitochondrion] | several | - | - | -
L-carnitine transport out of mitochondria via diffusion | L-Carnitine [mitochondrion] => L-Carnitine [cytosol] | several | - | 100765000 | -
Facilitated diffusion | L-Carnitine [cytosol] + C20:4 carnitine [peroxisome] => C20:4 carnitine [cytosol] + L-Carnitine [peroxisome] | several | - | - | -
D-lactate transport, mitochondrial | H+ [cytosol] + (R)-lactate [cytosol] <=> H+ [mitochondrion] + (R)-lactate [mitochondrion] | several | - | 100775004 | -
deoxycytidine facilated transport in mitochondria | 2'-deoxycytidine [cytosol] <=> 2'-deoxycytidine [mitochondrion] | several | - | 100754792 | -
dehydroascorbate transport in mitochondria | dehydroascorbic acid [cytosol] <=> dehydroascorbic acid [mitochondrion] | several | - | 100774864 | -
dATP transport via ATP antiport | ATP(4-) [mitochondrion] + dATP [cytosol] => ATP(4-) [cytosol] + dATP [mitochondrion] | several | - | - | -
phosphatidylethanolamine flippase | H2O [cytosol] + ATP(4-) [cytosol] + phosphatidylethanolamine [cytosol] => H+ [cytosol] + ADP(3-) [cytosol] + phosphate [cytosol] + phosphatidylethanolamine [mitochondrion] | several | - | (100763581) or (100774607) or (100756975) | -
ADP/ATP transporter, mitochondrial | ADP(3-) [cytosol] + ATP(4-) [mitochondrion] => ATP(4-) [cytosol] + ADP(3-) [mitochondrion] | several | 2.7.4.6 | (100773145) or (100769087) or (100751779) or (100750759) or (100761654) | -
dADP transport via ADP antiport | ADP(3-) [mitochondrion] + dADP [cytosol] => ADP(3-) [cytosol] + dADP [mitochondrion] | several | - | - | -
dADP transport via dCDP antiport | dADP [cytosol] + dCDP [mitochondrion] <=> dADP [mitochondrion] + dCDP [cytosol] | several | - | - | -
dADP transport via dGDP antiport | dGDP [mitochondrion] + dADP [cytosol] <=> dADP [mitochondrion] + dGDP [cytosol] | several | - | - | -
dUTP transport via dADP antiport | dADP [mitochondrion] + dUTP [cytosol] => dADP [cytosol] + dUTP [mitochondrion] | several | - | - | -
dADP transport via ATP antiport | ATP(4-) [mitochondrion] + dADP [cytosol] => ATP(4-) [cytosol] + dADP [mitochondrion] | several | - | - | -
phosphatidylserine flippase | H2O [cytosol] + ATP(4-) [cytosol] + phosphatidylserine [cytosol] => H+ [cytosol] + ADP(3-) [cytosol] + phosphate [cytosol] + phosphatidylserine [mitochondrion] | several | - | (100763581) or (100774607) or (100756975) | -
phosphatidylcholine flippase | H2O [cytosol] + ATP(4-) [cytosol] + Phosphatidylcholine [mitochondrion] => H+ [cytosol] + ADP(3-) [cytosol] + phosphate [cytosol] + Phosphatidylcholine [cytosol] | several | - | 100774607 | -
dTTP transport via dADP antiport | dADP [mitochondrion] + dTTP [cytosol] => dTTP [mitochondrion] + dADP [cytosol] | several | - | - | -
dADP transport via dUDP antiport | dADP [cytosol] + dUDP [mitochondrion] <=> dADP [mitochondrion] + dUDP [cytosol] | several | - | - | -
dCTP transport via dADP antiport | dADP [mitochondrion] + dCTP [cytosol] => dADP [cytosol] + dCTP [mitochondrion] | several | - | - | -
dADP transport via dTDP antiport | dTDP [mitochondrion] + dADP [cytosol] <=> dADP [mitochondrion] + dTDP [cytosol] | several | - | - | -
dGTP transport via dADP antiport | dADP [mitochondrion] + dGTP [cytosol] => dGTP [mitochondrion] + dADP [cytosol] | several | - | - | -
dATP transport via dADP antiport | dADP [mitochondrion] + dATP [cytosol] => dATP [mitochondrion] + dADP [cytosol] | several | - | - | -
dUDP transport via dTDP antiport | dTDP [mitochondrion] + dUDP [cytosol] <=> dTDP [cytosol] + dUDP [mitochondrion] | several | - | - | -
dTDP transport via ATP antiport | ATP(4-) [mitochondrion] + dTDP [cytosol] => ATP(4-) [cytosol] + dTDP [mitochondrion] | several | - | - | -
dTDP transport via dGTP antiport | dGDP [mitochondrion] + dTDP [cytosol] <=> dTDP [mitochondrion] + dGDP [cytosol] | several | - | - | -
dUDP transport via dGDP antiport | dGDP [mitochondrion] + dUDP [cytosol] <=> dGDP [cytosol] + dUDP [mitochondrion] | several | - | - | -
dCDP transport via dGDP antiport | dGDP [mitochondrion] + dCDP [cytosol] <=> dGDP [cytosol] + dCDP [mitochondrion] | several | - | - | -
dUDP transport via dCDP antiport | dUDP [cytosol] + dCDP [mitochondrion] <=> dCDP [cytosol] + dUDP [mitochondrion] | several | - | - | -
dTDP transport via dCDP antiport | dTDP [cytosol] + dCDP [mitochondrion] <=> dTDP [mitochondrion] + dCDP [cytosol] | several | - | - | -
dCDP transport via ADP antiport | ADP(3-) [mitochondrion] + dCDP [cytosol] => ADP(3-) [cytosol] + dCDP [mitochondrion] | several | - | - | -
dATP transport via dCDP antiport | dATP [cytosol] + dCDP [mitochondrion] => dATP [mitochondrion] + dCDP [cytosol] | several | - | - | -
dCDP transport via ATP antiport | ATP(4-) [mitochondrion] + dCDP [cytosol] => ATP(4-) [cytosol] + dCDP [mitochondrion] | several | - | - | -
dUTP transport via dCDP antiport | dUTP [cytosol] + dCDP [mitochondrion] => dCDP [cytosol] + dUTP [mitochondrion] | several | - | - | -
dTTP transport via dCDP antiport | dTTP [cytosol] + dCDP [mitochondrion] => dTTP [mitochondrion] + dCDP [cytosol] | several | - | - | -
dCTP transport via dCDP antiport | dCTP [cytosol] + dCDP [mitochondrion] => dCDP [cytosol] + dCTP [mitochondrion] | several | - | - | -
dGTP transport via dCDP antiport | dGTP [cytosol] + dCDP [mitochondrion] => dGTP [mitochondrion] + dCDP [cytosol] | several | - | - | -
dUTP transport via dTDP antiport | dTDP [mitochondrion] + dUTP [cytosol] => dTDP [cytosol] + dUTP [mitochondrion] | several | - | - | -
dTDP transport via ADP antiport | ADP(3-) [mitochondrion] + dTDP [cytosol] => ADP(3-) [cytosol] + dTDP [mitochondrion] | several | - | - | -
dTTP transport via dTDP antiport | dTDP [mitochondrion] + dTTP [cytosol] => dTTP [mitochondrion] + dTDP [cytosol] | several | - | - | -
dATP transport via dTDP antiport | dTDP [mitochondrion] + dATP [cytosol] => dATP [mitochondrion] + dTDP [cytosol] | several | - | - | -
dGTP transport via dTDP antiport | dTDP [mitochondrion] + dGTP [cytosol] => dGTP [mitochondrion] + dTDP [cytosol] | several | - | - | -
dUTP transport via dUDP antiport | dUTP [cytosol] + dUDP [mitochondrion] => dUDP [cytosol] + dUTP [mitochondrion] | several | - | - | -
dUDP transport via ADP antiport | ADP(3-) [mitochondrion] + dUDP [cytosol] => ADP(3-) [cytosol] + dUDP [mitochondrion] | several | - | - | -
dTTP transport via dUDP antiport | dTTP [cytosol] + dUDP [mitochondrion] => dTTP [mitochondrion] + dUDP [cytosol] | several | - | - | -
dUDP transport via ATP antiport | ATP(4-) [mitochondrion] + dUDP [cytosol] => ATP(4-) [cytosol] + dUDP [mitochondrion] | several | - | - | -
dATP transport via dUDP antiport | dATP [cytosol] + dUDP [mitochondrion] => dATP [mitochondrion] + dUDP [cytosol] | several | - | - | -
dCTP transport via dUDP antiport | dCTP [cytosol] + dUDP [mitochondrion] => dUDP [cytosol] + dCTP [mitochondrion] | several | - | - | -
dGTP transport via dUDP antiport | dGTP [cytosol] + dUDP [mitochondrion] => dGTP [mitochondrion] + dUDP [cytosol] | several | - | - | -
dGDP transport via ATP antiport | ATP(4-) [mitochondrion] + dGDP [cytosol] => ATP(4-) [cytosol] + dGDP [mitochondrion] | several | - | - | -
dUTP transport via dGDP antiport | dGDP [mitochondrion] + dUTP [cytosol] => dGDP [cytosol] + dUTP [mitochondrion] | several | - | - | -
Mitochondrial Carrier (MC) TCDB:2.A.29.16.1 | ADP(3-) [mitochondrion] + dGDP [cytosol] => ADP(3-) [cytosol] + dGDP [mitochondrion] | several | - | - | -
dTTP transport via dGDP antiport | dGDP [mitochondrion] + dTTP [cytosol] => dTTP [mitochondrion] + dGDP [cytosol] | several | - | - | -
dCTP transport via dGDP antiport | dGDP [mitochondrion] + dCTP [cytosol] => dGDP [cytosol] + dCTP [mitochondrion] | several | - | - | -
dGTP transport via dGDP antiport | dGDP [mitochondrion] + dGTP [cytosol] => dGTP [mitochondrion] + dGDP [cytosol] | several | - | - | -
dATP transport via dGDP antiport | dGDP [mitochondrion] + dATP [cytosol] => dATP [mitochondrion] + dGDP [cytosol] | several | - | - | -
dATP transport via ADP antiport | ADP(3-) [mitochondrion] + dATP [cytosol] => ADP(3-) [cytosol] + dATP [mitochondrion] | several | - | - | -
dUTP transport via ADP antiport | ADP(3-) [mitochondrion] + dUTP [cytosol] => ADP(3-) [cytosol] + dUTP [mitochondrion] | several | - | - | -
dTTP transport via ADP antiport | ADP(3-) [mitochondrion] + dTTP [cytosol] => ADP(3-) [cytosol] + dTTP [mitochondrion] | several | - | - | -
dCTP transport via ADP antiport | ADP(3-) [mitochondrion] + dCTP [cytosol] => ADP(3-) [cytosol] + dCTP [mitochondrion] | several | - | - | -
dGTP transport via ADP antiport | ADP(3-) [mitochondrion] + dGTP [cytosol] => ADP(3-) [cytosol] + dGTP [mitochondrion] | several | - | - | -
phosphatidylethanolamine scramblase | phosphatidylethanolamine [cytosol] <=> phosphatidylethanolamine [mitochondrion] | several | - | - | -
dUTP transport via ATP antiport | ATP(4-) [mitochondrion] + dUTP [cytosol] => ATP(4-) [cytosol] + dUTP [mitochondrion] | several | - | - | -
dTTP transport via ATP antiport | ATP(4-) [mitochondrion] + dTTP [cytosol] => ATP(4-) [cytosol] + dTTP [mitochondrion] | several | - | - | -
dCTP transport via ATP antiport | ATP(4-) [mitochondrion] + dCTP [cytosol] => ATP(4-) [cytosol] + dCTP [mitochondrion] | several | - | - | -
dGTP transport via ATP antiport | ATP(4-) [mitochondrion] + dGTP [cytosol] => ATP(4-) [cytosol] + dGTP [mitochondrion] | several | - | - | -
H2O transport, mitochondrial | H2O [cytosol] <=> H2O [mitochondrion] | several | - | (100762692) or (100772598) or (spontaneous) | -
Uncoupling protein | H+ [mitochondrial intermembrane space] => H+ [mitochondrion] | several | - | (100758980) or (100758689) or (100772970) or (100758598) or (100770799) or (100767752) | -
L-lactate transport via diffusion (cytosol to mitochondria) | (S)-lactate [cytosol] => (S)-lactate [mitochondrion] | several | - | 100772598 | -
L-lactate transport, mitochondrial | H+ [cytosol] + (S)-lactate [cytosol] <=> H+ [mitochondrion] + (S)-lactate [mitochondrion] | several | - | 100775004 | -
phosphate transporter, mitochondrial | H+ [cytosol] + phosphate [cytosol] <=> H+ [mitochondrion] + phosphate [mitochondrion] | several | - | 100758020 | -
Acetoacetate mitochondrial transport via H+ symport | H+ [cytosol] + acetoacetate [cytosol] <=> H+ [mitochondrion] + acetoacetate [mitochondrion] | several | - | 100775004 | -
Active transport | acetoacetate [cytosol] + pyruvate [mitochondrion] <=> pyruvate [cytosol] + acetoacetate [mitochondrion] | several | - | - | -
pyruvate transport, mitochondrial | pyruvate [cytosol] <=> pyruvate [mitochondrion] | several | - | 100756279 and 100766986 | -
pyruvate mitochondrial transport via proton symport | H+ [cytosol] + pyruvate [cytosol] <=> H+ [mitochondrion] + pyruvate [mitochondrion] | several | - | 100775004 | -
acetone mitochondrial transport via proton symport | H+ [cytosol] + Acetone [cytosol] <=> H+ [mitochondrion] + Acetone [mitochondrion] | several | - | 100775004 | -
adenosine facilated transport in mitochondria | adenosine [cytosol] <=> adenosine [mitochondrion] | several | - | 100754792 | -
S-Adenosyl-L-methionine reversible transport, mitochondrial | S-Adenosyl-L-methionine [cytosol] + S-Adenosyl-L-homocysteine [mitochondrion] <=> S-Adenosyl-L-homocysteine [cytosol] + S-Adenosyl-L-methionine [mitochondrion] | several | - | 100769239 | -
diffusion of S-Adenosyl-L-homocysteine | S-Adenosyl-L-homocysteine [mitochondrion] <=> S-Adenosyl-L-homocysteine [cytosol] | several | - | - | -
diffusion of S-Adenosyl-L-methionine | S-Adenosyl-L-methionine [cytosol] <=> S-Adenosyl-L-methionine [mitochondrion] | several | - | - | -
CoA transporter | CoA [cytosol] <=> CoA [mitochondrion] | several | - | 100761558 | -
cytidine facilated transport in mitochondria | Cytidine [cytosol] <=> Cytidine [mitochondrion] | several | - | 100754792 | -
Fumarate:sulfite antiport, mitochondrial | Fumarate [cytosol] + sulfite [mitochondrion] <=> Fumarate [mitochondrion] + sulfite [cytosol] | several | - | 100766192 | -
Fumarate:sulfate antiport, mitochondrial | Fumarate [cytosol] + sulfate [mitochondrion] <=> sulfate [cytosol] + Fumarate [mitochondrion] | several | - | 100766192 | -
fumarate transport, mitochondrial | Fumarate [cytosol] + phosphate [mitochondrion] <=> phosphate [cytosol] + Fumarate [mitochondrion] | several | - | 100766192 | -
Fumarate:thiosulfate antiport, mitochondrial | Fumarate [cytosol] + thiosulfate(2-) [mitochondrion] <=> thiosulfate(2-) [cytosol] + Fumarate [mitochondrion] | several | - | 100766192 | -
Mitochondrial Carrier (MC) TCDB:2.A.29.2.2 | Fumarate [cytosol] + Succinate [mitochondrion] <=> Succinate [cytosol] + Fumarate [mitochondrion] | several | - | - | -
Mitochondrial Carrier (MC) TCDB:2.A.29.2.2 | Fumarate [cytosol] + (S)-malate(2-) [mitochondrion] <=> Fumarate [mitochondrion] + (S)-malate(2-) [cytosol] | several | - | - | -
alpha-ketoglutarate/malate transporter | 2-Oxoglutarate [mitochondrion] + (S)-malate(2-) [cytosol] <=> 2-Oxoglutarate [cytosol] + (S)-malate(2-) [mitochondrion] | several | - | 100770598 | -
Mitochondrial Carrier (MC) TCDB:2.A.29.2.2 | 2-Oxoglutarate [cytosol] + Succinate [mitochondrion] <=> 2-Oxoglutarate [mitochondrion] + Succinate [cytosol] | several | - | - | -
Mitochondrial Carrier (MC) TCDB:2.A.29.7.2 | 2-Oxoglutarate [cytosol] + Citrate [mitochondrion] <=> 2-Oxoglutarate [mitochondrion] + Citrate [cytosol] | several | - | - | -
Mitochondrial Carrier (MC) TCDB:2.A.29.7.2 | 2-Oxoglutarate [cytosol] + Cis-aconitate(3-); (1Z)-prop-1-ene-1,2,3-tricarboxylat [mitochondrion] <=> 2-Oxoglutarate [mitochondrion] + Cis-aconitate(3-); (1Z)-prop-1-ene-1,2,3-tricarboxylat [cytosol] | several | - | - | -
Mitochondrial Carrier (MC) TCDB:2.A.29.7.2 | Citrate [mitochondrion] + Cis-aconitate(3-); (1Z)-prop-1-ene-1,2,3-tricarboxylat [cytosol] <=> Citrate [cytosol] + Cis-aconitate(3-); (1Z)-prop-1-ene-1,2,3-tricarboxylat [mitochondrion] | several | - | - | -
Mitochondrial Carrier (MC) TCDB:2.A.29.7.2 | Isocitrate [mitochondrion] + Cis-aconitate(3-); (1Z)-prop-1-ene-1,2,3-tricarboxylat [cytosol] <=> Isocitrate [cytosol] + Cis-aconitate(3-); (1Z)-prop-1-ene-1,2,3-tricarboxylat [mitochondrion] | several | - | - | -
Mitochondrial Carrier (MC) TCDB:2.A.29.7.2 | Succinate [cytosol] + Cis-aconitate(3-); (1Z)-prop-1-ene-1,2,3-tricarboxylat [mitochondrion] <=> Succinate [mitochondrion] + Cis-aconitate(3-); (1Z)-prop-1-ene-1,2,3-tricarboxylat [cytosol] | several | - | - | -
Mitochondrial Carrier (MC) TCDB:2.A.29.7.2 | (S)-malate(2-) [cytosol] + Cis-aconitate(3-); (1Z)-prop-1-ene-1,2,3-tricarboxylat [mitochondrion] <=> (S)-malate(2-) [mitochondrion] + Cis-aconitate(3-); (1Z)-prop-1-ene-1,2,3-tricarboxylat [cytosol] | several | - | - | -
Mitochondrial Carrier (MC) TCDB:2.A.29.7.2 | oxalate(2-) [cytosol] + Cis-aconitate(3-); (1Z)-prop-1-ene-1,2,3-tricarboxylat [mitochondrion] <=> Cis-aconitate(3-); (1Z)-prop-1-ene-1,2,3-tricarboxylat [cytosol] + oxalate(2-) [mitochondrion] | several | - | - | -
Mitochondrial Carrier (MC) TCDB:2.A.29.7.2 | H+ [cytosol] + 2-Oxoglutarate [mitochondrion] + Cis-aconitate(3-); (1Z)-prop-1-ene-1,2,3-tricarboxylat [cytosol] => H+ [mitochondrion] + 2-Oxoglutarate [cytosol] + Cis-aconitate(3-); (1Z)-prop-1-ene-1,2,3-tricarboxylat [mitochondrion] | several | - | - | -
Mitochondrial Carrier (MC) TCDB:2.A.29.7.2 | Phosphoenolpyruvate [cytosol] + Cis-aconitate(3-); (1Z)-prop-1-ene-1,2,3-tricarboxylat [mitochondrion] <=> Phosphoenolpyruvate [mitochondrion] + Cis-aconitate(3-); (1Z)-prop-1-ene-1,2,3-tricarboxylat [cytosol] | several | - | - | -
Mitochondrial Carrier (MC) TCDB:2.A.29.7.2 | H+ [cytosol] + Succinate [mitochondrion] + Cis-aconitate(3-); (1Z)-prop-1-ene-1,2,3-tricarboxylat [cytosol] => H+ [mitochondrion] + Succinate [cytosol] + Cis-aconitate(3-); (1Z)-prop-1-ene-1,2,3-tricarboxylat [mitochondrion] | several | - | - | -
succinate transport, mitochondrial | Succinate [cytosol] + phosphate [mitochondrion] <=> phosphate [cytosol] + Succinate [mitochondrion] | several | - | 100766192 | -
Mitochondrial Carrier (MC) TCDB:2.A.29.2.2 | Succinate [cytosol] + sulfate [mitochondrion] <=> sulfate [cytosol] + Succinate [mitochondrion] | several | - | - | -
Malate:sulfate antiport, mitochondrial | (S)-malate(2-) [cytosol] + sulfate [mitochondrion] <=> sulfate [cytosol] + (S)-malate(2-) [mitochondrion] | several | - | 100766192 | -
citrate transport, mitochondrial | Citrate [cytosol] + (S)-malate(2-) [mitochondrion] <=> Citrate [mitochondrion] + (S)-malate(2-) [cytosol] | several | - | 100751442 | -
citrate transport, mitochondrial | Citrate [cytosol] + Phosphoenolpyruvate [mitochondrion] <=> Phosphoenolpyruvate [cytosol] + Citrate [mitochondrion] | several | - | 100751442 | -
Mitochondrial Carrier (MC) TCDB:2.A.29.7.2 | Citrate [cytosol] + Succinate [mitochondrion] <=> Succinate [cytosol] + Citrate [mitochondrion] | several | - | - | -
Mitochondrial Carrier (MC) TCDB:2.A.29.7.2 | Citrate [cytosol] + Isocitrate [mitochondrion] <=> Isocitrate [cytosol] + Citrate [mitochondrion] | several | - | - | -
Mitochondrial Carrier (MC) TCDB:2.A.29.7.2 | oxalate(2-) [cytosol] + Citrate [mitochondrion] <=> Citrate [cytosol] + oxalate(2-) [mitochondrion] | several | - | - | -
Mitochondrial Carrier (MC) TCDB:2.A.29.7.2 | H+ [cytosol] + 2-Oxoglutarate [mitochondrion] + Citrate [cytosol] => H+ [mitochondrion] + 2-Oxoglutarate [cytosol] + Citrate [mitochondrion] | several | - | - | -
Mitochondrial Carrier (MC) TCDB:2.A.29.2.7 | 2-Oxoglutarate [cytosol] + phosphate [mitochondrion] <=> phosphate [cytosol] + 2-Oxoglutarate [mitochondrion] | several | - | - | -
Mitochondrial Carrier (MC) TCDB:2.A.29.7.2 | H+ [cytosol] + 2-Oxoglutarate [mitochondrion] + Isocitrate [cytosol] => H+ [mitochondrion] + 2-Oxoglutarate [cytosol] + Isocitrate [mitochondrion] | several | - | - | -
Mitochondrial Carrier (MC) TCDB:2.A.29.2.1 | 2-Oxoglutarate [mitochondrion] + Reduced glutathione [cytosol] <=> 2-Oxoglutarate [cytosol] + Reduced glutathione [mitochondrion] | several | - | - | -
Mitochondrial Carrier (MC) TCDB:2.A.29.2.7 | Reduced glutathione [cytosol] + phosphate [mitochondrion] <=> phosphate [cytosol] + Reduced glutathione [mitochondrion] | several | - | - | -
Mitochondrial Carrier (MC) TCDB:2.A.29.7.2 | Isocitrate [mitochondrion] + (S)-malate(2-) [cytosol] <=> Isocitrate [cytosol] + (S)-malate(2-) [mitochondrion] | several | - | - | -
Mitochondrial Carrier (MC) TCDB:2.A.29.7.2 | Succinate [cytosol] + Isocitrate [mitochondrion] <=> Succinate [mitochondrion] + Isocitrate [cytosol] | several | - | - | -
Mitochondrial Carrier (MC) TCDB:2.A.29.7.2 | oxalate(2-) [cytosol] + Isocitrate [mitochondrion] <=> Isocitrate [cytosol] + oxalate(2-) [mitochondrion] | several | - | - | -
Mitochondrial Carrier (MC) TCDB:2.A.29.7.2 | H+ [cytosol] + Succinate [mitochondrion] + Isocitrate [cytosol] => H+ [mitochondrion] + Succinate [cytosol] + Isocitrate [mitochondrion] | several | - | - | -
Mitochondrial Carrier (MC) TCDB:2.A.29.7.2 | Phosphoenolpyruvate [cytosol] + Isocitrate [mitochondrion] <=> Isocitrate [cytosol] + Phosphoenolpyruvate [mitochondrion] | several | - | - | -
Mitochondrial Carrier (MC) TCDB:2.A.29.7.2 | H+ [cytosol] + Isocitrate [cytosol] + (S)-malate(2-) [mitochondrion] => H+ [mitochondrion] + Isocitrate [mitochondrion] + (S)-malate(2-) [cytosol] | several | - | - | -
Malate:sulfite antiport, mitochondrial | sulfite [mitochondrion] + (S)-malate(2-) [cytosol] <=> (S)-malate(2-) [mitochondrion] + sulfite [cytosol] | several | - | 100766192 | -
malate transport, mitochondrial | phosphate [mitochondrion] + (S)-malate(2-) [cytosol] <=> phosphate [cytosol] + (S)-malate(2-) [mitochondrion] | several | - | 100766192 | -
Malate:thiosulfate antiport, mitochondrial | thiosulfate(2-) [mitochondrion] + (S)-malate(2-) [cytosol] <=> thiosulfate(2-) [cytosol] + (S)-malate(2-) [mitochondrion] | several | - | 100766192 | -
Mitochondrial Carrier (MC) TCDB:2.A.29.7.2 | H+ [cytosol] + (S)-malate(2-) [mitochondrion] + Cis-aconitate(3-); (1Z)-prop-1-ene-1,2,3-tricarboxylat [cytosol] => H+ [mitochondrion] + (S)-malate(2-) [cytosol] + Cis-aconitate(3-); (1Z)-prop-1-ene-1,2,3-tricarboxylat [mitochondrion] | several | - | - | -
Mitochondrial Carrier (MC) TCDB:2.A.29.2.2 | Succinate [cytosol] + sulfite [mitochondrion] <=> Succinate [mitochondrion] + sulfite [cytosol] | several | - | - | -
Mitochondrial Carrier (MC) TCDB:2.A.29.2.2 | sulfite [mitochondrion] + Malonate; propanedioate [cytosol] <=> sulfite [cytosol] + Malonate; propanedioate [mitochondrion] | several | - | - | -
Mitochondrial Carrier (MC) TCDB:2.A.29.2.2 | phosphate [mitochondrion] + Malonate; propanedioate [cytosol] <=> phosphate [cytosol] + Malonate; propanedioate [mitochondrion] | several | - | - | -
Mitochondrial Carrier (MC) TCDB:2.A.29.2.2 | sulfate [mitochondrion] + Malonate; propanedioate [cytosol] <=> sulfate [cytosol] + Malonate; propanedioate [mitochondrion] | several | - | - | -
Mitochondrial Carrier (MC) TCDB:2.A.29.7.2 | H+ [cytosol] + Citrate [cytosol] + Succinate [mitochondrion] => H+ [mitochondrion] + Succinate [cytosol] + Citrate [mitochondrion] | several | - | - | -
Mitochondrial Carrier (MC) TCDB:2.A.29.7.2 | H+ [cytosol] + Isocitrate [cytosol] + oxalate(2-) [mitochondrion] => H+ [mitochondrion] + oxalate(2-) [cytosol] + Isocitrate [mitochondrion] | several | - | - | -
Mitochondrial Carrier (MC) TCDB:2.A.29.2.7 | oxalate(2-) [cytosol] + phosphate [mitochondrion] <=> phosphate [cytosol] + oxalate(2-) [mitochondrion] | several | - | - | -
Mitochondrial Carrier (MC) TCDB:2.A.29.7.2 | H+ [cytosol] + Citrate [cytosol] + oxalate(2-) [mitochondrion] => H+ [mitochondrion] + oxalate(2-) [cytosol] + Citrate [mitochondrion] | several | - | - | -
Mitochondrial Carrier (MC) TCDB:2.A.29.7.2 | H+ [cytosol] + Cis-aconitate(3-); (1Z)-prop-1-ene-1,2,3-tricarboxylat [cytosol] + oxalate(2-) [mitochondrion] => H+ [mitochondrion] + oxalate(2-) [cytosol] + Cis-aconitate(3-); (1Z)-prop-1-ene-1,2,3-tricarboxylat [mitochondrion] | several | - | - | -

Subsystem: TRANSPORT, MITOCHONDRIAL